Purine catabolism in Acinetobacter radioresistens SH164
Subsystem of AGORA2 Acinetobacter radioresistens SH164, a genome-scale metabolic model of Acinetobacter radioresistens SH164, version 2.01. It holds 11 reactions and 16 genes.

1. 5aizc decarboxylase (5AIZCDC), EC 4.1.1.21
   5-amino-1-(5-phospho-D-ribosyl)imidazole-4-carboxylate + H+ → 5-amino-1-(5-phospho-D-ribosyl)imidazole + CO2  (cytosol)
   Genes: (HMPREF0018_RS13405 and HMPREF0018_RS13400) or HMPREF0018_RS13400 or HMPREF0018_RS13405
   MetaNetX MNXR81638

2. 5-Hydroxyisourate amidohydrolase (5HISAH)
   5-Hydroxyisourate + H2O ⇌ 5-Hydroxy-2-oxo-4-ureido-2,5-dihydro-1H-imidazole-5-carboxylate + H+  (cytosol)
   Genes: HMPREF0018_RS02460 or HMPREF0018_RS06655 or WP_005019184.1

3. Adenosine Deaminase (ADA), EC 3.5.4.4
   Adenosine + H2O + H+ → Inosine + Ammonium  (cytosol)
   Genes: HMPREF0018_RS02565 or WP_005014983.1
   Rhea 24411; KEGG R01560; MetaNetX MNXR95432

4. Purine-Nucleoside Phosphorylase (Inosine) (PUNP5), EC 2.4.2.1, 2.4.2.15
   Inosine + phosphate ⇌ Hypoxanthine + alpha-D-Ribose 1-phosphate  (cytosol)
   Genes: HMPREF0018_RS08095 or WP_005404712.1
   Rhea 27649; KEGG R01863; MetaNetX MNXR103347

5. Purine-Nucleoside Phosphorylase (Deoxyinosine) (PUNP6), EC 2.4.2.1, 2.4.2.4
   Deoxyinosine + phosphate ⇌ 2-Deoxy-D-ribose 1-phosphate + Hypoxanthine  (cytosol)
   Genes: HMPREF0018_RS08095
   Rhea 27753; KEGG R02748; MetaNetX MNXR103348

6. Purine-Nucleoside Phosphorylase (Deoxyadenosine) (PUNP2), EC 2.4.2.1
   2-deoxyadenosine + phosphate ⇌ 2-Deoxy-D-ribose 1-phosphate + Adenine  (cytosol)
   Genes: HMPREF0018_RS08095
   Rhea 27745; KEGG R02557; MetaNetX MNXR103344

7. Purine-Nucleoside Phosphorylase (Deoxyguanosine) (PUNP4), EC 2.4.2.1, 2.4.2.4
   Deoxyguanosine + phosphate ⇌ 2-Deoxy-D-ribose 1-phosphate + Guanine  (cytosol)
   Genes: HMPREF0018_RS08095
   Rhea 27741; KEGG R01969; MetaNetX MNXR103346

8. Guanine Deaminase (GUAD), EC 3.5.4.3
   Guanine + H2O + H+ → Ammonium + Xanthine  (cytosol)
   Genes: (HMPREF0018_RS13460 or WP_005017555.1) or (WP_005014983.1 or HMPREF0018_RS02565)
   Rhea 14668; KEGG R01676; MetaNetX MNXR100464

9. xanthine phosphoribosyltransferase (XPPT), EC 2.4.2.22, 2.4.2.8
   5-Phospho-alpha-D-ribose 1-diphosphate + Xanthine → Diphosphate + Xanthosine 5-phosphate  (cytosol)
   Genes: HMPREF0018_RS13465 or (WP_005018404.1 or HMPREF0018_RS11670)
   KEGG R02142; MetaNetX MNXR105243

10. Purine-Nucleoside Phosphorylase (Guanosine) (PUNP3), EC 2.4.2.1, 2.4.2.15
   Guanosine + phosphate ⇌ Guanine + alpha-D-Ribose 1-phosphate  (cytosol)
   Genes: HMPREF0018_RS08095 or WP_005404712.1
   Rhea 13236; KEGG R02147; MetaNetX MNXR103345

11. adenosine hydrolase (ADNUC), EC 3.2.2.8
   Adenosine + H2O → Adenine + D-ribose  (cytosol)
   Genes: WP_005015098.1 or HMPREF0018_RS02950
   MetaNetX MNXR68287